Fructose and mannose metabolism in Bacillus halodurans (strain ATCC BAA-125 / DSM 18197 / FERM 7344 / JCM 9153 / C-125)
Subsystem of Path2Models BMID000000140365, a genome-scale metabolic model of Bacillus halodurans (strain ATCC BAA-125 / DSM 18197 / FERM 7344 / JCM 9153 / C-125). It holds 24 reactions and 36 genes.
The model assigns no subsystems; reactions are grouped by the KEGG pathway of their KEGG reaction, so a group may be only a fragment of its pathway. Arrows are two-way because the pipeline did not curate directions.

1. D-fructose-1,6-bisphosphate D-glyceraldehyde-3-phosphate-lyase (glycerone-phosphate-forming) (MNXR2184_i), EC 4.1.2.13
   D-fructofuranose 1,6-bisphosphate(4-) ⇌ D-glyceraldehyde 3-phosphate + glycerone phosphate  (intracellular)
   Genes: BH3786 or MetaCyc_GJC5_2398_MONOMER or MetaCyc_GJC5_3889_MONOMER
   KEGG R01068, R01070

2. D-glyceraldehyde-3-phosphate aldose-ketose-isomerase (MNXR5115_i), EC 5.3.1.1
   glycerone phosphate ⇌ D-glyceraldehyde 3-phosphate  (intracellular)
   Genes: BH3558 or MetaCyc_GJC5_3661_MONOMER
   KEGG R01015

3. D-Fructose 1-phosphate D-glyceraldehyde-3-phosphate-lyase (MNXR2185_i), EC 4.1.2.13
   D-glyceraldehyde + glycerone phosphate ⇌ D-fructofuranose 1-phosphate(2-)  (intracellular)
   Genes: BH3786 or MetaCyc_GJC5_2398_MONOMER or MetaCyc_GJC5_3889_MONOMER
   KEGG R02568

4. Protein-N(pai)-phosphohistidine:sugar N(pai)-phosphotransferase (MNXR59461_i), EC 2.7.1.69
   2 H(+) + Protein histidine + D-fructofuranose 1-phosphate(2-) ⇌ beta-D-fructofuranose + Protein N(pi)-phospho-L-histidine  (intracellular)
   Genes: BH0828
   KEGG R03232

5. Protein-N(pai)-phosphohistidine:sugar N(pai)-phosphotransferase (MNXR35750_i), EC 2.7.1.69
   2 H(+) + Protein histidine + D-sorbitol-6-phosphate ⇌ D-mannitol + Protein N(pi)-phospho-L-histidine  (intracellular)
   Genes: BH0221 or BH3852 or BH3854
   KEGG R02704

6. Protein-N(pai)-phosphohistidine:sugar N(pai)-phosphotransferase (MNXR16296_i), EC 2.7.1.69
   2 H(+) + D-glucitol 6-phosphate + Protein histidine ⇌ D-glucitol + Protein N(pi)-phospho-L-histidine  (intracellular)
   Genes: BH0771 or BH0772 or BH0773
   KEGG R05820

7. D-Glucitol:NAD+ 2-oxidoreductase (MNXR55906_i), EC 1.1.1.12, 1.1.1.14, 1.1.1.15, 1.1.1.9
   H(+) + NADH(2-) + beta-D-fructofuranose ⇌ D-glucitol + NAD(+)  (intracellular)
   Genes: BH0187 or BH0189
   KEGG R00875

8. D-Mannitol-1-phosphate:NAD+ 5-oxidoreductase (MNXR35749_i), EC 1.1.1.140, 1.1.1.17
   H(+) + NADH(2-) + beta-D-fructofuranose 6-phosphate(2-) ⇌ NAD(+) + D-sorbitol-6-phosphate  (intracellular)
   Genes: BH3851
   KEGG R00758, R02703

9. alpha-D-Glucose aldose-ketose-isomerase (MNXR59201_i), EC 5.3.1.5
   alpha-D-glucose ⇌ beta-D-fructofuranose  (intracellular)
   Genes: BH2757
   KEGG R00878

10. ATP:D-fructose 6-phosphotransferase (MNXR35952_i), EC 2.7.1.1, 2.7.1.4
   H(+) + ADP + beta-D-fructofuranose 6-phosphate(2-) ⇌ beta-D-fructofuranose + ATP  (intracellular)
   Genes: BH1857 or MetaCyc_GJC5_1941_MONOMER
   KEGG R00760, R00867

11. ATP:D-fructose 1-phosphotransferase (MNXR20480_i), EC 2.7.1.3
   H(+) + ADP + D-fructofuranose 1-phosphate(2-) ⇌ beta-D-fructofuranose + ATP  (intracellular)
   Genes: BH0828
   KEGG R00866

12. ATP:D-fructose-1-phosphate 6-phosphotransferase (MNXR2301_i), EC 2.7.1.56
   H(+) + D-fructofuranose 1,6-bisphosphate(4-) + ADP ⇌ ATP + D-fructofuranose 1-phosphate(2-)  (intracellular)
   Genes: BH0827 or MetaCyc_GJC5_885_MONOMER
   KEGG R02071

13. L-Rhamnulose-1-phosphate lactaldehyde-lyase (MNXR4634_i), EC 4.1.2.19
   (S)-lactaldehyde + glycerone phosphate ⇌ L-rhamnulose 1-phosphate(2-)  (intracellular)
   KEGG R02263

14. ATP:L-rhamnulose 1-phosphotransferase (MNXR4631_i), EC 2.7.1.5
   H(+) + L-rhamnulose 1-phosphate(2-) + ADP ⇌ L-rhamnulose + ATP  (intracellular)
   Genes: BH1551 or MetaCyc_GJC5_1635_MONOMER
   KEGG R03014

15. L-Rhamnose ketol-isomerase (MNXR4630_i), EC 5.3.1.14
   L-rhamnulose ⇌ L-rhamnopyranose  (intracellular)
   Genes: BH1552 or MetaCyc_GJC5_1636_MONOMER
   KEGG R02437

16. R02438 (MNXR15054_i)
   L-rhamnofuranose ⇌ L-rhamnopyranose  (intracellular)
   KEGG R02438

17. ATP:D-fructose-6-phosphate 1-phosphotransferase (MNXR39694_i), EC 2.7.1.11
   H(+) + D-fructofuranose 1,6-bisphosphate(4-) + ADP ⇌ ATP + beta-D-fructofuranose 6-phosphate(2-)  (intracellular)
   Genes: BH3164 or BH3431 or BH3783 or MetaCyc_GJC5_3263_MONOMER
   KEGG R00756, R04779

18. D-Fructose-1,6-bisphosphate 1-phosphohydrolase (MNXR39683_i), EC 3.1.3.11
   H2O + D-fructofuranose 1,6-bisphosphate(4-) ⇌ beta-D-fructofuranose 6-phosphate(2-) + phosphate  (intracellular)
   Genes: BH3431 or BH3783 or BH3164 or MetaCyc_GJC5_3532_MONOMER or MetaCyc_GJC5_3886_MONOMER
   KEGG R00762, R04780

19. D-mannose-6-phosphate aldose-ketose-isomerase (MNXR35641_i), EC 5.3.1.8
   beta-D-fructofuranose 6-phosphate(2-) ⇌ D-mannopyranose 6-phosphate(2-)  (intracellular)
   Genes: BH3916 or MetaCyc_GJC5_4019_MONOMER
   KEGG R00772, R01819

20. D-mannose 6-phosphate 1,6-phosphomutase (MNXR4351_i), EC 5.4.2.8
   alpha-D-mannose 1-phosphate(2-) ⇌ D-mannopyranose 6-phosphate(2-)  (intracellular)
   Genes: MetaCyc_GJC5_1184_MONOMER
   KEGG R01818

21. diphosphate:D-fructose-6-phosphate 1-phosphotransferase (MNXR39690_i), EC 2.7.1.90
   H(+) + D-fructofuranose 1,6-bisphosphate(4-) + phosphate ⇌ diphosphate(3-) + beta-D-fructofuranose 6-phosphate(2-)  (intracellular)
   Genes: BH3164 or BH3431 or BH3783
   KEGG R00764, R02073

22. GTP:alpha-D-mannose-1-phosphate guanylyltransferase (MNXR3412_i), EC 2.7.7.13
   H(+) + GTP + alpha-D-mannose 1-phosphate(2-) ⇌ diphosphate(3-) + GDP-alpha-D-mannose  (intracellular)
   Genes: BH1416 or MetaCyc_GJC5_1499_MONOMER
   KEGG R00885

23. GDP:D-mannose-1-phosphate guanylyltransferase (MNXR55693_i), EC 2.7.7.22
   H(+) + GDP-alpha-D-mannose + phosphate ⇌ H(+) + GDP(2-) + alpha-D-mannose 1-phosphate(2-)  (intracellular)
   Genes: BH1416 or MetaCyc_GJC5_1499_MONOMER
   KEGG R00883

24. R03234 (MNXR59462_i), EC 1.1.1.-
   H(+) + NADPH + L-sorbose 1-phosphate ⇌ D-glucitol 6-phosphate + NADP(+)  (intracellular)
   Genes: BH3344
   KEGG R03234

Genes: BH3786, MetaCyc_GJC5_2398_MONOMER, MetaCyc_GJC5_3889_MONOMER, BH3558, MetaCyc_GJC5_3661_MONOMER, BH3164, BH3431, BH3783, MetaCyc_GJC5_3263_MONOMER, MetaCyc_GJC5_3532_MONOMER, MetaCyc_GJC5_3886_MONOMER, BH0828, BH0187, BH0189, BH2757, BH0221, BH3852, BH3854, BH1857, MetaCyc_GJC5_1941_MONOMER, BH3851, BH3916, MetaCyc_GJC5_4019_MONOMER, BH1416, MetaCyc_GJC5_1499_MONOMER, BH0771, BH0772, BH0773, BH0827, MetaCyc_GJC5_885_MONOMER, BH1552, MetaCyc_GJC5_1636_MONOMER, BH1551, MetaCyc_GJC5_1635_MONOMER, BH3344, MetaCyc_GJC5_1184_MONOMER